Ethylbenzene degradation - Bordetella holmesii 44057
KEGG pathway bhm00642
Organism: Bordetella holmesii 44057 (Prokaryotes > Bacteria > Betaproteobacteria > Bordetella)
Projected from a reference pathway through KEGG orthologs, so not all of it need apply to this organism.
Only part of this genome's gene assignments is listed here.
Class: Metabolism > Xenobiotics biodegradation and metabolism

Reactions:
* Benzoylacetyl-CoA => Acetyl-CoA + Benzoyl-CoA. Benzoylacetyl-CoA + CoA <=> Benzoyl-CoA + Acetyl-CoA (R05506, EC 2.3.1.16). Catalysed by acetyl-CoA acyltransferase: D558_2787.
